One subsystem of W_La_Ca_iIA409_20Z (mkulyashov/20ZR_CS_GSM_model_mSystems), a genome-scale metabolic model of an organism or community that the file does not name: 9 reactions and 11 genes.
The model file names no subsystems; reactions are grouped by the subsystem or pathway that their identifiers have in BiGG, VMH, KEGG or MetaCyc, so a group may be only a fragment of its pathway.

reaction | equation | compartment | EC | gene rule | PMID
ribose-phosphate pyrophosphokinase | ATP + D-ribose 5-phosphate => AMP + H+ + 5-phospho-alpha-D-ribose 1-diphosphate | cytosol | 2.7.6.1 | G_MEALZ_3369 [MEALZ_3369] or G_MEALZ_3129 [MEALZ_3129] | -
atp phosphoribosyltransferase | ATP + 5-phospho-alpha-D-ribose 1-diphosphate => diphosphate + phosphoribosyl-ATP | cytosol | 2.4.2.17 | G_MEALZ_0637 [MEALZ_0637] or G_MEALZ_3059 [MEALZ_3059] | -
phosphoribosyl-atp pyrophosphatase | H2O + phosphoribosyl-ATP => H+ + diphosphate + 1-(5-phospho-D-ribosyl)-AMP | cytosol | 3.6.1.31 | G_MEALZ_0078 [MEALZ_0078] | -
phosphoribosyl-amp cyclohydrolase | H2O + 1-(5-phospho-D-ribosyl)-AMP => 1-(5-phosphoribosyl)-5-[(5-phosphoribosylamino)methylideneamino]imidazole-4-carboxamide | cytosol | 3.5.4.19 | G_MEALZ_0077 [MEALZ_0077] or G_MEALZ_0824 [MEALZ_0824] | -
1-(5-phosphoribosyl)-5-[(5- phosphoribosylamino)methylideneamino] imidazole-4-carboxamide isomerase | 1-(5-phosphoribosyl)-5-[(5-phosphoribosylamino)methylideneamino]imidazole-4-carboxamide => phosphoribulosylformimino-AICAR-P | cytosol | 5.3.1.16 | G_MEALZ_0075 [MEALZ_0075] | -
imidazole-glycerol-3-phosphate synthase | L-glutamine + phosphoribulosylformimino-AICAR-P => aminoimidazole carboxamide ribonucleotide + D-erythro-imidazole-glycerol-phosphate + H+ + L-glutamate | cytosol | 2.4.2.-, 4.1.3.-, 4.3.2. | G_MEALZ_0074 [MEALZ_0074] | -
imidazoleglycerol-phosphate dehydratase | D-erythro-imidazole-glycerol-phosphate => H2O + imidazole acetol-phosphate | cytosol | 4.2.1.19 | G_MEALZ_0073 [MEALZ_0073] | -
histidinol-phosphatase | H2O + L-histidinol-phosphate => histidinol + phosphate | cytosol | 3.1.3.15 | - | -
histidinol dehydrogenase | H2O + histidinol + 2 NAD+ <=> 3 H+ + L-histidine + 2 NADH | cytosol | 1.1.1.23 | G_MEALZ_0636 [MEALZ_0636] | -

Subsystem: Histidine metabolism